Organism: Saccharomyces cerevisiae S288C
Source: YMDB

Metabolites
Coenzyme A; Glycerol 3-phosphate; Pyrophosphate; LPA(16:0/0:0); Cytidine triphosphate; Palmityl-CoA; Dihydroxyacetone phosphate; Cytidine monophosphate; NADPH; NADP; hexadec-2-enoyl-CoA; palmitoyl-CoA; hydron; water; phosphate; PA(16:0/16:1(9Z)); CL(14:1(11Z)/18:1(11Z)/18:1(11Z)/22:1(11Z)); 1-MLCL(0:0/16:0/16:0/16:0); 2-MLCL(16:0/16:0/16:0/0:0); CDP-DG(14:1(11Z)/18:1(11Z)); CDP-DG(16:0/16:0); PA(14:1(11Z)/18:1(11Z)); PGP(14:1(11Z)/18:1(11Z)); PG(14:1(11Z)/18:1(11Z)); Glycerone phosphate

Pathway: Cardiolipin Biosynthesis CL(14:1(11Z)/18:1(11Z)/18:1(11Z)/22:1(11Z)) (PW010279)